Biotin metabolism in Psychrobacter arcticus 273-4
Subsystem of KBase model GCF_000012305.1, a genome-scale metabolic model of Psychrobacter arcticus 273-4. It holds 3 reactions and 3 genes.
The model file names no subsystems; reactions are grouped by the subsystem or pathway that their identifiers have in BiGG, VMH, KEGG or MetaCyc, so a group may be only a fragment of its pathway.

1. 6-Carboxyhexanoyl-CoA:L-alanine C-carboxyhexanoyltransferase (decarboxylating), EC 2.3.1.47
   L-Alanine + H+ + Pimeloyl-CoA => CoA + CO2 + 8-Amino-7-oxononanoate  (cytosol)
   Genes: PSYC_RS11085
   KEGG R03210

2. S-Adenosyl-L-methionine:8-amino-7-oxononanoate aminotransferase, EC 2.6.1.62
   S-Adenosyl-L-methionine + 8-Amino-7-oxononanoate <=> 7-8-Diaminononanoate + S-Adenosyl-4-methylthio-2-oxobutanoate  (cytosol)
   Genes: PSYC_RS01695
   KEGG R03231

3. 7,8-Diaminononanoate:carbon-dioxide cyclo-ligase, EC 6.3.3.3
   ATP + CO2 + 7-8-Diaminononanoate => ADP + Phosphate + 3 H+ + Dethiobiotin  (cytosol)
   Genes: PSYC_RS01700
   KEGG R03182

Genes: PSYC_RS01695, PSYC_RS01700, PSYC_RS11085